universe_bacteria (cdanielmachado/carveme): Pyrimidine metabolism
Organism: an organism or community that the file does not name
24 reactions.
The model file names no subsystems; reactions are grouped by the subsystem or pathway that their identifiers have in BiGG, VMH, KEGG or MetaCyc, so a group may be only a fragment of its pathway.

1. DATP:uridine 5'-phosphotransferase, EC 2.7.1.48
   DATP + Uridine -> DADP + H+ + UMP  (cytosol)

2. DCMP deaminase, EC 3.5.4.12
   DCMP + H2O + H+ -> DUMP + Ammonium  (cytosol)

3. Thymidylate synthase (FAD dependent), EC 2.1.1.148
   DUMP + H+ + 5,10-Methylenetetrahydrofolate + NADPH -> DTMP + NADP+ + 5,6,7,8-Tetrahydrofolate  (cytosol)

4. DCTP deaminase, EC 3.5.4.13
   CTP + H2O + H+ -> Ammonium + UTP  (cytosol)

5. Nucleoside-triphosphatase (UTP), EC 3.1.3.2, 3.6.1.15, 3.6.1.39, 3.6.1.5
   H2O + UTP -> H+ + Phosphate + UDP  (cytosol)

6. RNTR4_2
   Reduced FMN + UTP -> DUTP + FMN C17H19N4O9P + H2O  (cytosol)

7. DUTP:cytidine 5'-phosphotransferase, EC 2.7.1.48
   Cytidine + DUTP <-> CMP + DUDP + H+  (cytosol)

8. DUTP:uridine 5'-phosphotransferase, EC 2.7.1.48
   DUTP + Uridine -> DUDP + H+ + UMP  (cytosol)

9. UTP:cytidine 5'-phosphotransferase, EC 2.7.1.48
   Cytidine + UTP -> CMP + H+ + UDP  (cytosol)

10. UTP:uridine 5'-phosphotransferase, EC 2.7.1.48
   Uridine + UTP -> H+ + UDP + UMP  (cytosol)

11. DGTP:uridine 5'-phosphotransferase, EC 2.7.1.48
   DGTP + Uridine -> DGDP + H+ + UMP  (cytosol)

12. Dihydropyrimidinase, EC 3.5.2.2
   5,6-dihydrouracil + H2O -> N-Carbamoyl-beta-alanine + H+  (cytosol)

13. Beta-ureidopropionase, EC 3.5.1.6
   N-Carbamoyl-beta-alanine + H2O + 2 H+ -> Beta-Alanine + CO2 + Ammonium  (cytosol)

14. DTTP:uridine 5'-phosphotransferase, EC 2.7.1.48
   DTTP + Uridine -> DTDP + H+ + UMP  (cytosol)

15. Pyrimidine-nucleoside phosphorylase (cytosine), EC 2.4.2.2
   Cytosine + Alpha-D-Ribose 1-phosphate <-> Cytidine + Phosphate  (cytosol)

16. DATP:cytidine 5'-phosphotransferase, EC 2.7.1.48
   Cytidine + DATP -> CMP + DADP + H+  (cytosol)

17. DCTP:cytidine 5'-phosphotransferase, EC 2.7.1.48
   Cytidine + DCTP -> CMP + DCDP + H+  (cytosol)

18. DGTP:cytidine 5'-phosphotransferase, EC 2.7.1.48
   Cytidine + DGTP -> CMP + DGDP + H+  (cytosol)

19. DTTP:cytidine 5'-phosphotransferase, EC 2.7.1.48
   Cytidine + DTTP -> CMP + DTDP + H+  (cytosol)

20. ITP:cytidine 5'-phosphotransferase, EC 2.7.1.48
   Cytidine + ITP -> CMP + H+ + IDP  (cytosol)

21. Pyruvate kinase(5), EC 2.7.1.40
   H+ + IDP + Phosphoenolpyruvate -> ITP + Pyruvate  (cytosol)

22. Uridine kinase (ITP:Uridine), EC 2.7.1.48
   ITP + Uridine -> H+ + IDP + UMP  (cytosol)

23. RNTR3_2
   CTP + Reduced FMN -> DCTP + FMN C17H19N4O9P + H2O  (cytosol)

24. DCTP:uridine 5'-phosphotransferase, EC 2.7.1.48
   DCTP + Uridine -> DCDP + H+ + UMP  (cytosol)